One subsystem of AGORA2 Clostridioides difficile QCD 37x79, a genome-scale metabolic model of Clostridioides difficile QCD 37x79, version 2.01: 13 reactions and 19 genes.

- D-ribulose 5-phosphate(2-) → 3,4-dihydroxy-2-butanone 4-phosphate + Formate + proton in the cytosol. 3,4-Dihydroxy-2-butanone-4-phosphate synthase (EC 4.1.99.12), encoded by 479834.4.1166_6.peg. MetaNetX MNXR26412.
- 4-(1-D-Ribitylamino)-5-aminouracil + 3,4-dihydroxy-2-butanone 4-phosphate → 6,7-Dimethyl-8-(1-D-ribityl)lumazine + 2 Water + hydrogenphosphate in the cytosol. riboflavin synthase (EC 2.5.1.9), encoded by 479834.4.1165_8.peg. MetaNetX MNXR82301.
- 2 6,7-Dimethyl-8-(1-D-ribityl)lumazine → 4-(1-D-Ribitylamino)-5-aminouracil + Riboflavin in the cytosol. riboflavin synthase (EC 2.5.1.9), encoded by 479834.4.1167_10.peg. MetaNetX MNXR84099.
- ATP + Riboflavin → ADP + FMN + proton in the cytosol. Riboflavin Kinase (EC 2.7.1.26), encoded by 479834.4.691_19_17.peg. KEGG R00549; MetaNetX MNXR103429.
- ATP + FMN + proton → Flavin adenine dinucleotide oxidized + Diphosphate in the cytosol. FMN Adenylyltransferase (EC 2.7.7.2), encoded by 479834.4.691_19_17.peg. Rhea 17240; KEGG R00161; MetaNetX MNXR95501.
- FMN + proton + Nicotinamide adenine dinucleotide - reduced → Reduced FMN + Nicotinamide adenine dinucleotide in the cytosol. FMN reductase (EC 1.5.1.29), encoded by WP_003430136.1 or WP_009891606.1 or WP_009892277.1 or WP_009889770.1. MetaNetX MNXR69003.
- 2,5-Diamino-6-(ribosylamino)-4-(3H)-pyrimidinone 5-phosphate + Water + proton → 5-Amino-6-(5-phosphoribosylamino)uracil + Ammonium in the cytosol. diaminohydroxyphosphoribosylaminopryrimidine deaminase (25drapp) (EC 3.5.4.26), encoded by 479834.4.1168_2_5.peg.
- 5-Amino-6-(5-phosphoribosylamino)uracil + proton + Nicotinamide adenine dinucleotide phosphate - reduced → 5-Amino-6-(5-phosphoribitylamino)uracil + Nicotinamide adenine dinucleotide phosphate in the cytosol. 5-amino-6-(5-phosphoribosylamino)uracil reductase (EC 1.1.1.193), encoded by 479834.4.1168_2_5.peg. MetaNetX MNXR745.
- 5-Amino-6-(5-phosphoribitylamino)uracil + Water → 4-(1-D-Ribitylamino)-5-aminouracil + hydrogenphosphate in the cytosol. pyrimidine phosphatase (EC 3.1.3.-), no gene assigned. MetaNetX MNXR4352.
- GTP + 3 Water → 2,5-Diamino-6-hydroxy-4-(5-phosphoribosylamino)-pyrimidine + Formate + 2 proton + Diphosphate in the cytosol. GTP cyclohydrolase II (EC 3.5.4.25), encoded by 479834.4.1166_6.peg. MetaNetX MNXR2835.
- 2,5-Diamino-6-hydroxy-4-(5-phosphoribosylamino)-pyrimidine + Water + proton → 5-Amino-6-(5-phosphoribosylamino)uracil + Ammonium in the cytosol. diaminohydroxyphosphoribosylaminopyrimidine deaminase (EC 3.5.4.26), encoded by (AEC_RS0210270 and AEC_RS0210270) or (AEC_RS0211980 or AEC_RS0210070 or AEC_RS0217490). MetaNetX MNXR82287.
- ATP + GTP → AMP + Guanosine 3-diphosphate 5-triphosphate + proton in the cytosol. GTP diphosphokinase (EC 2.7.6.5), encoded by AEC_RS0215345 or (AEC_RS0203545 or KNZ77_RS02330 [WP_003417310.1] or KNZ77_RS08415 [WP_004454447.1] or KNZ77_RS13570 [WP_003422921.1]). MetaNetX MNXR69192.
- Water + NMN → hydrogenphosphate + N-Ribosylnicotinamide in the cytosol. 5-Nucleotidase (dTMP) (EC 3.1.3.35, 3.1.3.5, 3.1.3.89), encoded by AEC_RS0214280. MetaNetX MNXR15016.

Genes: 479834.4.1168_2_5.peg, 479834.4.1166_6.peg, AEC_RS0210270, AEC_RS0211980, AEC_RS0210070, AEC_RS0217490, 479834.4.691_19_17.peg, WP_003430136.1, WP_009891606.1, WP_009892277.1, WP_009889770.1, AEC_RS0215345, AEC_RS0203545, KNZ77_RS02330, KNZ77_RS08415, KNZ77_RS13570, AEC_RS0214280, 479834.4.1165_8.peg, 479834.4.1167_10.peg

Subsystem: Vitamin B2 metabolism